One subsystem of blankName (saracardoso/Metabolic_Models), a genome-scale metabolic model of Homo sapiens: 12 reactions and 6 genes.

1. MAR02281, EC 1.14.19.1
   H+ + myristoyl-CoA + NADPH + O2 -> (9E)-tetradecenoyl-CoA + 2 H2O + NADP+  (cytosol)
   Genes: SCD or SCD5 Closed in the default model.

2. MAR02282, EC 1.14.19.1
   H+ + myristoyl-CoA + NADPH + O2 -> (7Z)-tetradecenoyl-CoA + 2 H2O + NADP+  (cytosol)
   Genes: SCD or SCD5

3. MAR02284, EC 1.14.19.1
   H+ + myristoyl-CoA + NADPH + O2 -> 5-tetradecenoyl-CoA + 2 H2O + NADP+  (cytosol)
   Genes: SCD or SCD5

4. MAR02286, EC 1.14.19.1
   H+ + NADPH + O2 + palmitoyl-CoA -> 2 H2O + NADP+ + palmitoleoyl-CoA  (cytosol)
   Genes: SCD or SCD5 Closed in the default model.

5. MAR02287, EC 1.14.19.1
   H+ + NADPH + O2 + palmitoyl-CoA -> 7-hexadecenoyl-CoA + 2 H2O + NADP+  (cytosol)
   Genes: SCD or SCD5

6. MAR02292, EC 1.14.19.1
   H+ + NADPH + O2 + stearoyl-CoA -> (13Z)-octadecenoyl-CoA + 2 H2O + NADP+  (cytosol)
   Genes: SCD or SCD5

7. MAR02293, EC 1.14.19.1
   H+ + NADPH + O2 + stearoyl-CoA -> cis-vaccenoyl-CoA + 2 H2O + NADP+  (cytosol)
   Genes: SCD or SCD5

8. MAR02294, EC 1.14.19.1
   H+ + NADPH + O2 + stearoyl-CoA -> 2 H2O + NADP+ + oleoyl-CoA  (cytosol)
   Genes: SCD or SCD5 or FADS6 Closed in the default model.

9. MAR02359, EC 1.14.19.-
   H+ + NADPH + O2 + oleoyl-CoA -> (6Z,9Z)-octadecadienoyl-CoA + 2 H2O + NADP+  (cytosol)
   Genes: FADS2 or FADS1 or FADS3

10. MAR02295, EC 1.14.19.1
   H+ + NADPH + O2 + stearoyl-CoA -> (9E)-octadecenoyl-CoA + 2 H2O + NADP+  (cytosol)
   Genes: SCD or SCD5

11. MAR02296, EC 1.14.19.1
   H+ + NADPH + O2 + stearoyl-CoA -> (7Z)-octadecenoyl-CoA + 2 H2O + NADP+  (cytosol)
   Genes: SCD or SCD5

12. MAR02365, EC 1.14.19.-
   (8Z,11Z)-eicosadienoyl-CoA + H+ + NADPH + O2 -> (5Z,8Z,11Z)-eicosatrienoyl-CoA + 2 H2O + NADP+  (cytosol)
   Genes: FADS2 or FADS1 or FADS3 Closed in the default model.

Genes: SCD, SCD5, FADS6, FADS2, FADS1, FADS3

Subsystem: Fatty acid desaturation (even-chain)